A KEGG organism pathway
Organism: Escherichia coli O18:K1:H7 IHE3034 (ExPEC) (Prokaryotes > Bacteria > Enterobacteria > Escherichia)
Derived from the reference map by orthology, which does not show that the pathway is active here.

## Reactions
* L-Aspartate => 4-Phospho-L-aspartate. ATP + L-Aspartate <=> ADP + 4-Phospho-L-aspartate (R00480, EC 2.7.2.4). Catalysed by aspartate kinase: lysC (ECOK1_4509); bifunctional aspartokinase / homoserine dehydrogenase 1: thrA (ECOK1_0002); bifunctional aspartokinase / homoserine dehydrogenase 2: metL (ECOK1_4408).
* Sulfate => Adenylyl sulfate. ATP + Sulfate <=> Diphosphate + Adenylyl sulfate (R00529, EC 2.7.7.4). Catalysed by sulfate adenylyltransferase subunit 1: cysN (ECOK1_3130); sulfate adenylyltransferase subunit 2: cysD (ECOK1_3131).
* Pyruvate + L-Aspartate 4-semialdehyde => (2S,4S)-4-Hydroxy-2,3,4,5-tetrahydrodipicolinate. L-Aspartate 4-semialdehyde + Pyruvate <=> (2S,4S)-4-Hydroxy-2,3,4,5-tetrahydrodipicolinate + H2O (R10147, EC 4.3.3.7). Catalysed by 4-hydroxy-tetrahydrodipicolinate synthase: ECOK1_0685, dapA (ECOK1_3889), dapA (ECOK1_2786).
* (2S,4S)-4-Hydroxy-2,3,4,5-tetrahydrodipicolinate => 2,3,4,5-Tetrahydrodipicolinate. 2,3,4,5-Tetrahydrodipicolinate + NAD+ + H2O <=> (2S,4S)-4-Hydroxy-2,3,4,5-tetrahydrodipicolinate + NADH + H+ (R04198, EC 1.17.1.8). Catalysed by 4-hydroxy-tetrahydrodipicolinate reductase: dapB (ECOK1_0028).
* (2S,4S)-4-Hydroxy-2,3,4,5-tetrahydrodipicolinate => 2,3,4,5-Tetrahydrodipicolinate. 2,3,4,5-Tetrahydrodipicolinate + NADP+ + H2O <=> (2S,4S)-4-Hydroxy-2,3,4,5-tetrahydrodipicolinate + NADPH + H+ (R04199, EC 1.17.1.8). Catalysed by 4-hydroxy-tetrahydrodipicolinate reductase: dapB.

## Other genes on the map
* asd (ECOK1_3858): aspartate-semialdehyde dehydrogenase [K00133; EC 1.2.1.11]

Name of this pathway: Monobactam biosynthesis - Escherichia coli O18:K1:H7 IHE3034 (ExPEC)
KEGG pathway eih00261
Class: Metabolism > Biosynthesis of other secondary metabolites

Monobactams are beta-lactam antibiotics containing a monocyclic beta-lactam nucleus, which is structurally different from penicillin and cephalosporin core structures with another fused ring. This diagram shows biosynthesis of nocardicin A, a naturally occurring monobactam, via the pentapeptide formed by condensation of L-4-hydroxyphenylglycine (L-pHPG), L-arginine and L-serine. Other naturally occurring monobactams are also shown but the biosynthetic pathway is not yet fully characterized. Sulfazecin and other 3-aminomonobactamic acid derivatives are derived from serine or threonine, and tabtoxinine-beta-lactam is a phytotoxin. Aztreonam, a synthetic monobactam originally isolated as SQ 26,180 from Chromobacterium violaceum, is the first clinically used monobactam.
